One subsystem of Gut microbiome atlas model msp_0273, a genome-scale metabolic model of [Clostridium] sp. CAG:510 (metagenomic species pangenome msp_0273): 22 reactions.
The model file names no subsystems; reactions are grouped by the subsystem or pathway that their identifiers have in BiGG, VMH, KEGG or MetaCyc, so a group may be only a fragment of its pathway.

reaction | equation | compartment | EC | gene rule | PMID
UDPglucose 4-epimerase | UDP-glucose ⇌ UDP-galactose | cytosol | 5.1.3.2 | - | -
UDP-D-galactopyranose furanomutase | UDP-galactose ⇌ UDP-D-galacto-1,4-furanose | cytosol | 5.4.99.9 | - | -
UDPglucose:alpha-D-galactose-1-phosphate uridylyltransferase | UDP-glucose + D-Galactose 1-phosphate ⇌ UDP-galactose + Glucose-1-phosphate | cytosol | 2.7.7.12 | - | -
Galactosylglycerol galactohydrolase | H2O + Galactosylglycerol → Glycerol + Galactose | cytosol | 3.2.1.22 | - | -
ATP:D-galactose 1-phosphotransferase | ATP + Galactose → ADP + D-Galactose 1-phosphate | cytosol | 2.7.1.6 | - | -
D-Galactose:oxygen 6-oxidoreductase | H2O + O2 + Galactose → H2O2 + H+ + D-Galactonate | cytosol | 1.1.3.9 | - | -
1-alpha-D-Galactosyl-myo-inositol galactohydrolase | H2O + Galactinol → Galactose + L-Inositol | cytosol | 3.2.1.22 | - | -
Epimelibiose galactohydrolase | H2O + Epimelibiose → Galactose + D-Mannose | cytosol | 3.2.1.22 | - | -
Melibiitol galactohydrolase | H2O + Melibiitol → Galactose + Sorbitol | cytosol | 3.2.1.22 | - | -
ATP:D-tagatose-6-phosphate 1-phosphotransferase | ATP + D-Tagatose 6-phosphate → ADP + D-Tagatose 1,6-biphosphate | cytosol | 2.7.1.11, 2.7.1.144, 2.7.1.145, 2.7.1.56 | - | -
ITP:D-Tagatose 6-phosphate 1-phosphotransferase | ITP + D-Tagatose 6-phosphate ⇌ IDP + D-Tagatose 1,6-biphosphate | cytosol | 2.7.1.11 | - | -
CTP:D-Tagatose 6-phosphate 1-phosphotransferase | CTP + D-Tagatose 6-phosphate → CDP + D-Tagatose 1,6-biphosphate | cytosol | 2.7.1.11 | - | -
UTP:D-Tagatose 6-phosphate 1-phosphotransferase | UTP + D-Tagatose 6-phosphate → UDP + D-Tagatose 1,6-biphosphate | cytosol | 2.7.1.11 | - | -
a-galactosidase (stachyose) | H2O + Stachyose → Galactose + Melitose | cytosol | 3.2.1.22 | - | -
Raffinose galactohydrolase | H2O + Melitose → Sucrose + Galactose | cytosol | 3.2.1.22 | - | -
alpha-D-Glucoside glucohydrolase | H2O + Sucrose → D-Glucose + D-Fructose | cytosol | 3.2.1.20, 3.2.1.26, 3.2.1.48 | - | -
Raffinose fructohydrolase | H2O + Melitose → D-Fructose + Melibiose | cytosol | 3.2.1.26 | - | -
alpha-D-Glucoside glucohydrolase | H2O + Melibiose → D-Glucose + Galactose | cytosol | 3.2.1.20, 3.2.1.22 | - | -
Stachyose fructohydrolase | H2O + Stachyose → D-Fructose + Manninotriose | cytosol | 3.2.1.26 | - | -
rxn03838 | H2O + Manninotriose → Galactose + Melibiose | cytosol | 3.2.1.22 | - | -
Protein-N(pai)-phosphohistidine:sugar N(pai)-phosphotransferase | H+ + Dulcose + Protein N-pros-phosphohistidine → Galactitol 1-phosphate + Protein histidine | cytosol | 2.7.1.69 | - | -
Protein-N(pai)-phosphohistidine:N-Acetyl-D-galactosamine | H+ + N-Acetyl-D-chondrosamine + Protein N-pros-phosphohistidine → N-Acetyl-D-galactosamine 6-phosphate + Protein histidine | cytosol | 2.7.1.69 | - | -

Subsystem: Galactose metabolism